Cardiolipin Biosynthesis CL(10:0/16:0/18:1(9Z)/18:1(9Z)) (PW005257)

Organism: Saccharomyces cerevisiae S288C
Source: YMDB

Reactions of these enzymes among the pathway's metabolites
1. PA(10:0/16:0) + Hydrogen Ion + Cytidine triphosphate => Pyrophosphate + CDP-DG(10:0/16:0); enzyme: Phosphatidate cytidylyltransferase (CDS1), Phosphatidate cytidylyltransferase, mitochondrial (TAM41)
2. CDP-DG(10:0/16:0) + Glycerol 3-phosphate => PGP(16:0/16:0) + Hydrogen Ion + Cytidine monophosphate; enzyme: CDP-diacylglycerol--glycerol-3-phosphate 3-phosphatidyltransferase (PGS1)
3. PGP(16:0/16:0) + water => phosphate + PG(16:0/16:0); enzyme: Phosphatidylglycerophosphatase GEP4, mitochondrial (GEP4)
4. PG(16:0/16:0) + CDP-DG(18:1(9Z)/18:1(9Z)) => Cytidine monophosphate + Hydrogen Ion + CL(10:0/16:0/18:1(9Z)/18:1(9Z)); enzyme: Cardiolipin synthase (CRD1)
5. CL(10:0/16:0/18:1(9Z)/18:1(9Z)) => 1-MLCL(0:0/10:0/16:0/18:1(9Z)); enzyme: Cld1p (N1P9W4)
6. 2-MLCL(10:0/16:0/18:1(9Z)/0:0) => CL(10:0/16:0/18:1(9Z)/18:1(9Z)); enzyme: Taz1p (N1NWI7)

Proteins
Probable 1-acyl-sn-glycerol-3-phosphate acyltransferase (SLC1, YDL052C, P33333); Glycerol-3-phosphate O-acyltransferase 1 (GPT1, YBL011W, P32784); Glycerol-3-phosphate O-acyltransferase 2 (GPT2, YKR067W, P36148); Lysophospholipid acyltransferase (ALE1, YOR175C, Q08548); CDP-diacylglycerol--glycerol-3-phosphate 3-phosphatidyltransferase (PGS1, YCL004W, P25578); Phosphatidate cytidylyltransferase (CDS1, YBR029C, P38221); Cardiolipin synthase (CRD1, YDL142C, Q07560); Lipase 5 (TGL5, YOR081C, Q12043); Lipase 4 (TGL4, YKR089C, P36165); Phosphatidylglycerophosphatase GEP4, mitochondrial (GEP4, YHR100C, P38812); Taz1p (N1NWI7); Cld1p (N1P9W4); Mitochondrial distribution and morphology protein 35 (MDM35, YKL053C-A, O60200); Mitochondrial distribution and morphology protein 10 (MDM10, YAL010C, P18409); Maintenance of mitochondrial morphology protein 1 (MMM1, YLL006W, P41800); Mitochondrial distribution and morphology protein 34 (MDM34, YGL219C, P53083); Phosphatidate cytidylyltransferase, mitochondrial (TAM41, YGR046W, P53230); Protein UPS1, mitochondrial (UPS1, YLR193C, Q05776); Lysophosphatidic acid:oleoyl-CoA acyltransferase 1 (LOA1, YPR139C, Q06508); Mitochondrial distribution and morphology protein 12 (MDM12, YOL009C, Q92328)

Metabolites
Coenzyme A; Glycerol 3-phosphate; Pyrophosphate; LPA(16:0/0:0); Cytidine triphosphate; Palmityl-CoA; Dihydroxyacetone phosphate; Cytidine monophosphate; NADPH; NADP; hexadec-2-enoyl-CoA; palmitoyl-CoA; hydron; water; phosphate; PA(16:0/16:1(9Z)); CL(10:0/16:0/18:1(9Z)/18:1(9Z)); 1-MLCL(0:0/10:0/16:0/18:1(9Z)); 2-MLCL(10:0/16:0/18:1(9Z)/0:0); CDP-DG(10:0/16:0); CDP-DG(18:1(9Z)/18:1(9Z)); PA(10:0/16:0); PGP(16:0/16:0); PG(16:0/16:0); Glycerone phosphate